Methionine and cysteine metabolism in Enterococcus faecalis R712
Subsystem of AGORA2 Enterococcus faecalis R712, a genome-scale metabolic model of Enterococcus faecalis R712, version 2.01. It holds 19 reactions and 31 genes.

1. Methyltransferase, EC 2.1.1.-
   5 Methyltetrahydropteroyltri L glutamate + S-Adenosyl-L-homocysteine + H+ ⇌ S-Adenosyl-L-methionine + Tetrahydropteroyltri L glutamate  (cytosol)
   Genes: WP_002389829.1
   MetaNetX MNXR29256

2. S-adenosyl-L-methionine:S-adenosyl-L-methionine 3-amino-3-carboxypropyltransferase
   3 S-Adenosyl-L-methionine ⇌ 3 5-Methylthioadenosine + 4 H+ + Nicotianamine  (cytosol)
   Genes: WP_002355204.1 or HMPREF9377_RS07745

3. Adenosylhomocysteinase, EC 3.3.1.1
   S-Adenosyl-L-homocysteine + H2O ⇌ Adenosine + L-homocysteine  (cytosol)
   Genes: WP_002368483.1 or HMPREF9377_RS12705
   MetaNetX MNXR578

4. Cystathionine Beta-Synthase, EC 4.2.1.22
   L-homocysteine + L-serine → L-cystathionine + H2O  (cytosol)
   Genes: 699186.3.1843_8.peg or 699186.3.741_5.peg
   Rhea 10115; KEGG R01290; MetaNetX MNXR97019

5. Cystathionine G-Lyase, EC 4.4.1.1
   L-cystathionine + H2O → 2-Oxobutanoate + L-cysteine + Ammonium  (cytosol)
   Genes: HMPREF9377_RS13775
   Rhea 14008; KEGG R01001; MetaNetX MNXR97012

6. O-succinylhomoserine lyase (elimination), reversible, EC 4.2.99.9
   H2O + O-Succinyl-L-homoserine ⇌ 2-Oxobutanoate + H+ + Ammonium + Succinate  (cytosol)
   Genes: WP_002390700.1 or WP_002358342.1
   MetaNetX MNXR84197

7. O-succinylhomoserine lyase reversible, EC 4.2.99.9
   L-cysteine + O-Succinyl-L-homoserine ⇌ L-cystathionine + H+ + Succinate  (cytosol)
   Genes: WP_002358342.1 or WP_002390700.1
   MetaNetX MNXR15065

8. cystathionine b-lyase, EC 4.4.1.8
   L-cystathionine + H2O → L-homocysteine + Ammonium + Pyruvate  (cytosol)
   Genes: 699186.3.2003_18.peg
   MetaNetX MNXR93712

9. 3-sulfolactate bisulfite-lyase
   3-Sulfolactate ⇌ H+ + Pyruvate + Sulfite  (cytosol)
   Genes: WP_002369612.1 or HMPREF9377_RS09335

10. cysteine synthase (Thiosulfate), EC 2.5.1.47
   O-Acetyl-L-serine + Reduced thioredoxin + thiosulfate(2-) ⇌ Acetate + L-cysteine + H+ + Sulfite + Oxidized thioredoxin  (cytosol)
   Genes: WP_002355204.1 or HMPREF9377_RS07745
   MetaNetX MNXR82091

11. Cysteine Desulfhydrase, EC 4.4.1.1
   L-cysteine + H2O → Hydrogen sulfide + Ammonium + Pyruvate  (cytosol)
   Genes: HMPREF9377_RS13775 or (HMPREF9377_RS14590 or HMPREF9377_RS03740)
   MetaNetX MNXR82085

12. cysteine synthase, EC 2.5.1.47
   O-Acetyl-L-serine + Hydrogen sulfide → Acetate + L-cysteine + H+  (cytosol)
   Genes: 699186.3.1843_8.peg or 699186.3.741_5.peg
   MetaNetX MNXR30965

13. L-methionine-S-oxide reductase, reversible, EC 1.8.4.13, 1.8.4.14
   L-Methionine Sulfoxide + Reduced thioredoxin ⇌ H2O + L-methionine + Oxidized thioredoxin  (cytosol)
   Genes: HMPREF9377_RS07285
   MetaNetX MNXR83306

14. Methionine Adenosyltransferase, EC 2.5.1.6
   ATP + H2O + L-methionine → S-Adenosyl-L-methionine + phosphate + Diphosphate  (cytosol)
   Genes: HMPREF9377_RS18265
   Rhea 21083; KEGG R00177; MetaNetX MNXR101407

15. S-adenosylhomocysteine nucleosidase reversible, EC 3.2.2.9
   S-Adenosyl-L-homocysteine + H2O ⇌ Adenine + S-Ribosyl-L-homocysteine  (cytosol)
   Genes: HMPREF9377_RS15230 and HMPREF9377_RS15230
   MetaNetX MNXR579

16. S-ribosylhomocysteine cleavage enzyme, EC 4.4.1.21
   S-Ribosyl-L-homocysteine → 4,5-dihydroxy-2,3-pentanedione + L-homocysteine  (cytosol)
   Genes: WP_002357960.1 or HMPREF9377_RS09150
   MetaNetX MNXR4623

17. 3-Mercaptolactate:NAD+ Oxidoreductase, EC 1.1.1.27
   3-Mercaptolactate + NAD+ ⇌ H+ + 3-mercaptopyruvate + NADH  (cytosol)
   Genes: HMPREF9377_RS17060 or WP_002356251.1 or HMPREF9377_RS06515 or WP_002358635.1
   MetaNetX MNXR69411

18. Serine acetyltransferase (EC 2.3.1.30)
   Acetyl-CoA + L-serine → O-Acetyl-L-serine + CoA  (cytosol)
   Genes: 699186.3.1042_3.peg or 699186.3.130_1.peg or 699186.3.72_2.peg
   MetaNetX MNXR4808

19. L-Serine Ammonia-Lyase Ec:4.3.1.17
   L-serine → Ammonium + Pyruvate  (cytosol)
   Genes: (HMPREF9377_RS16810 or HMPREF9377_RS15345) and (HMPREF9377_RS16815 or HMPREF9377_RS15340)
   MetaNetX MNXR84190

Genes: WP_002389829.1, WP_002368483.1, HMPREF9377_RS12705, HMPREF9377_RS15230, WP_002355204.1, HMPREF9377_RS07745, HMPREF9377_RS13775, HMPREF9377_RS14590, HMPREF9377_RS03740, 699186.3.1843_8.peg, 699186.3.741_5.peg, 699186.3.2003_18.peg, HMPREF9377_RS17060, WP_002356251.1, HMPREF9377_RS06515, WP_002358635.1, HMPREF9377_RS18265, HMPREF9377_RS07285, WP_002357960.1, HMPREF9377_RS09150, 699186.3.1042_3.peg, 699186.3.130_1.peg, 699186.3.72_2.peg, WP_002358342.1, WP_002390700.1, WP_002369612.1, HMPREF9377_RS09335, HMPREF9377_RS16810, HMPREF9377_RS15345, HMPREF9377_RS16815, HMPREF9377_RS15340